# Cardiolipin Biosynthesis CL(18:2(9Z,12Z)/16:0/20:3(11Z,14Z,17Z)/20:5(5Z,8Z,11Z,14Z,17Z)) (SMP0656768)

Organism: Rattus norvegicus
Category: Metabolite Pathway / Metabolic

## Description
Cardiolipin (CL) is an important component of the inner mitochondrial membrane where it constitutes about 20% of the total lipid composition. It is essential for the optimal function of numerous enzymes that are involved in mitochondrial energy metabolism (Wikipedia). Cardiolipin biosynthesis occurs mainly in the mitochondria, but there also exists an alternative synthesis route for CDP-diacylglycerol that takes place in the endoplasmic reticulum. This second route may supplement this pathway. All membrane-localized enzymes are coloured dark green in the image. First, dihydroxyacetone phosphate (or glycerone phosphate) from glycolysis is used by the cytosolic enzyme glycerol-3-phosphate dehydrogenase [NAD(+)] to synthesize sn-glycerol 3-phosphate. Second, the mitochondrial outer membrane enzyme glycerol-3-phosphate acyltransferase esterifies an acyl-group to the sn-1 position of sn-glycerol 3-phosphate to form 1-acyl-sn-glycerol 3-phosphate (lysophosphatidic acid or LPA). Third, the enzyme 1-acyl-sn-glycerol-3-phosphate acyltransferase converts LPA into phosphatidic acid (PA or 1,2-diacyl-sn-glycerol 3-phosphate) by esterifying an acyl-group to the sn-2 position of the glycerol backbone. PA is then transferred to the inner mitochondrial membrane to continue cardiolipin synthesis. Fourth, magnesium-dependent phosphatidate cytidylyltransferase catalyzes the conversion of PA into CDP-diacylglycerol. Fifth, CDP-diacylglycerol--glycerol-3-phosphate 3-phosphatidyltransferase synthesizes phosphatidylglycerophosphate (PGP). Sixth, phosphatidylglycerophosphatase and protein-tyrosine phosphatase dephosphorylates PGP to form phosphatidylglycerol (PG). Last, cardiolipin synthase catalyzes the synthesis of cardiolipin by transferring a phosphatidyl group from a second CDP-diacylglycerol to PG. It requires a divalent metal cation cofactor.

## References
PMID 15057822, PMID 22673903, PMID 15489334, PMID 15632090